Sphingolipid metabolism in Lacticaseibacillus rhamnosus
Subsystem of Lactobacillus rhamnosus strain Lrh42 (Tjmoutinho/Lactobacillus), a genome-scale metabolic model of Lacticaseibacillus rhamnosus. It holds 4 reactions and 3 genes.
The model file names no subsystems; reactions are grouped by the subsystem or pathway that their identifiers have in BiGG, VMH, KEGG or MetaCyc, so a group may be only a fragment of its pathway.

reaction | equation | compartment | EC | gene rule | PMID
rxn11567_c: beta-D-Galactosyl-1,4-beta-D-glucosylceramide galactohydrolase | H2O + LacCer ⇌ Galactose + Glucocerebroside | cytosol | 3.2.1.23 | 47715_._172_._peg_._2625 | -
rxn02409_c: beta-D-Galactosyl-1,4-beta-D-glucosylceramide galactohydrolase | H2O + LacCer ⇌ beta D-Galactose + Glucocerebroside | cytosol | 3.2.1.23 | 47715_._172_._peg_._2625 | -
rxn01844_c: Sphingomyelin cholinephosphohydrolase | H2O + Sphingomyelin ⇌ H+ + Ceramide + Phosphocholine | cytosol | 3.1.4.12 | 47715_._172_._peg_._1980 | -
rxn02821_c: Acylneuraminyl hydrolase | Neu5Ac + Cerebroside ⇌ H2O + GM4 | cytosol | 3.2.1.18 | 47715_._172_._peg_._2919 | -

Genes: 47715_._172_._peg_._2625, 47715_._172_._peg_._1980, 47715_._172_._peg_._2919